Lysine biosynthesis in an organism or community that the file does not name
Subsystem of SRR9222438.asm1 (Gibbons-Lab/2021_microbiome_course_data), a genome-scale metabolic model of an organism or community that the file does not name. It holds 4 reactions and 3 genes.
The model file names no subsystems; reactions are grouped by the subsystem or pathway that their identifiers have in BiGG, VMH, KEGG or MetaCyc, so a group may be only a fragment of its pathway.

1. Dihydrodipicolinate reductase (NADH) reversible, EC 1.3.1.26
   2,3-Dihydrodipicolinate + H+ + NADH => NAD+ + 2,3,4,5-Tetrahydrodipicolinate  (cytosol)
   Genes: k141_43_534

2. L-2,3,4,5-tetrahydrodipicolinate N2-acetyltransferase, EC 2.3.1.-, 2.3.1.89
   Acetyl-CoA + H2O + 2,3,4,5-Tetrahydrodipicolinate <=> CoA + N-Acetyl-L-2-amino-6-oxopimelate  (cytosol)
   Genes: k141_43_573

3. E N-acetyl-L,L-diaminopimelate aminotransferase, EC 2.6.1.-
   L-Glutamate + N-Acetyl-L-2-amino-6-oxopimelate <=> 2-Oxoglutarate + N6-Acetyl-LL-2,6-diaminoheptanedioate  (cytosol)
   Genes: k141_16_43

4. N-acetyl-L,L-diaminopimelate deacetylase, EC 3.5.1.47
   H2O + N6-Acetyl-LL-2,6-diaminoheptanedioate <=> LL-2,6-Diaminoheptanedioate + Acetate  (cytosol)